Pathway: Biosynthesis of amino acids - Pyrococcus sp. NA2
KEGG pathway pyn01230
Organism: Pyrococcus sp. NA2 (Prokaryotes > Archaea > Methanobacteriota > Pyrococcus)
Projected from a reference pathway through KEGG orthologs, so not all of it need apply to this organism.
Class: Pathway map

This map presents a modular architecture of the biosynthesis pathways of twenty amino acids, which may be viewed as consisting of the core part and its extensions. The core part is the KEGG module for conversion of three-carbon compounds from glyceraldehyde-3P to pyruvate, together with the pathways around serine and glycine. This KEGG module is the most conserved one in the KEGG MODULE database and is found in almost all the completely sequenced genomes. The extensions are the pathways containing the reaction modules RM001, RM033, RM032, and RM002 for biosynthesis of branched-chain amino acids (left) and basic amino acids (bottom), and the pathways for biosynthesis of histidine and aromatic amino acids (top right). It is interesting to note that the so-called essential amino acids that cannot be synthesized in human and other organisms generally appear in these extensions. Furthermore, the bottom extension of basic amino acids appears to be most divergent containing multiple pathways for lysine biosynthesis and multiple gene sets for arginine biosynthesis.

Glycolysis, core module involving three-carbon compounds (module M00002, complete in this genome):
1) Glycerone phosphate <=> D-Glyceraldehyde 3-phosphate. D-Glyceraldehyde 3-phosphate <=> Glycerone phosphate (R01015, EC 5.3.1.1). Catalysed by triosephosphate isomerase (TIM): PNA2_0471.
2) D-Glyceraldehyde 3-phosphate <=> 3-Phospho-D-glyceroyl phosphate. D-Glyceraldehyde 3-phosphate + Orthophosphate + NAD+ <=> 3-Phospho-D-glyceroyl phosphate + NADH + H+ (R01061, EC 1.2.1.59). Catalysed by glyceraldehyde-3-phosphate dehydrogenase (NAD(P)+) (phosphorylating): PNA2_0429. Alternatively: D-Glyceraldehyde 3-phosphate + Orthophosphate + NADP+ <=> 3-Phospho-D-glyceroyl phosphate + NADPH + H+ (R01063, EC 1.2.1.59). Catalysed by glyceraldehyde-3-phosphate dehydrogenase (NAD(P)+) (phosphorylating): PNA2_0429.
3) 3-Phospho-D-glyceroyl phosphate <=> 3-Phospho-D-glycerate. ATP + 3-Phospho-D-glycerate <=> ADP + 3-Phospho-D-glyceroyl phosphate (R01512, EC 2.7.2.3). Catalysed by phosphoglycerate kinase: PNA2_1706.
* Alternative to steps 2-3: D-Glyceraldehyde 3-phosphate => 3-Phospho-D-glycerate. D-Glyceraldehyde 3-phosphate + H2O + 2 Oxidized ferredoxin <=> 3-Phospho-D-glycerate + 2 H+ + 2 Reduced ferredoxin (R07159, EC 1.2.7.6). Catalysed by glyceraldehyde-3-phosphate dehydrogenase (ferredoxin): PNA2_1087.
4) 3-Phospho-D-glycerate <=> 2-Phospho-D-glycerate. 2-Phospho-D-glycerate <=> 3-Phospho-D-glycerate (R01518, EC 5.4.2.12). Catalysed by 2,3-bisphosphoglycerate-independent phosphoglycerate mutase: PNA2_0565.
5) 2-Phospho-D-glycerate <=> Phosphoenolpyruvate. 2-Phospho-D-glycerate <=> Phosphoenolpyruvate + H2O (R00658, EC 4.2.1.11). Catalysed by enolase 1/2/3: PNA2_0215, PNA2_0863.
6) Phosphoenolpyruvate => Pyruvate. ATP + Pyruvate <=> ADP + Phosphoenolpyruvate (R00200, EC 2.7.1.40). Catalysed by pyruvate kinase: PNA2_1249.

Shikimate pathway, phosphoenolpyruvate + erythrose-4P => chorismate (module M00022, complete in this genome):
1) Phosphoenolpyruvate + D-Erythrose 4-phosphate => 2-Dehydro-3-deoxy-D-arabino-heptonate 7-phosphate. Phosphoenolpyruvate + D-Erythrose 4-phosphate + H2O <=> 2-Dehydro-3-deoxy-D-arabino-heptonate 7-phosphate + Orthophosphate (R01826, EC 2.5.1.54). Catalysed by 3-deoxy-7-phosphoheptulonate synthase: PNA2_0321.
2) 2-Dehydro-3-deoxy-D-arabino-heptonate 7-phosphate => 3-Dehydroquinate. 2-Dehydro-3-deoxy-D-arabino-heptonate 7-phosphate <=> 3-Dehydroquinate + Orthophosphate (R03083, EC 4.2.3.4). Catalysed by 3-dehydroquinate synthase: PNA2_0320.
3) 3-Dehydroquinate => 3-Dehydroshikimate. 3-Dehydroquinate <=> 3-Dehydroshikimate + H2O (R03084, EC 4.2.1.10). Catalysed by 3-dehydroquinate dehydratase I: PNA2_0319.
4) 3-Dehydroshikimate => Shikimate. Shikimate + NADP+ <=> 3-Dehydroshikimate + NADPH + H+ (R02413, EC 1.1.1.25). Catalysed by shikimate dehydrogenase: PNA2_0318.
5) Shikimate => Shikimate 3-phosphate. ATP + Shikimate <=> ADP + Shikimate 3-phosphate (R02412, EC 2.7.1.71). Catalysed by shikimate kinase: PNA2_0317.
6) Shikimate 3-phosphate => 5-O-(1-Carboxyvinyl)-3-phosphoshikimate. Phosphoenolpyruvate + Shikimate 3-phosphate <=> Orthophosphate + 5-O-(1-Carboxyvinyl)-3-phosphoshikimate (R03460, EC 2.5.1.19). Catalysed by 3-phosphoshikimate 1-carboxyvinyltransferase: PNA2_0312.
7) 5-O-(1-Carboxyvinyl)-3-phosphoshikimate => Chorismate. 5-O-(1-Carboxyvinyl)-3-phosphoshikimate <=> Chorismate + Orthophosphate (R01714, EC 4.2.3.5). Catalysed by chorismate synthase: PNA2_0310.

Tryptophan biosynthesis, chorismate => tryptophan (module M00023, complete in this genome):
1) Chorismate => Anthranilate. Chorismate + Ammonia <=> Anthranilate + Pyruvate + H2O (R00985, EC 4.1.3.27). Catalysed by anthranilate synthase component I: PNA2_0306; anthranilate synthase component II: PNA2_0307. Alternatively: Chorismate + L-Glutamine <=> Anthranilate + Pyruvate + L-Glutamate (R00986, EC 4.1.3.27). Catalysed by anthranilate synthase component I: PNA2_0306; anthranilate synthase component II: PNA2_0307.
2) Anthranilate => N-(5-Phospho-D-ribosyl)anthranilate. N-(5-Phospho-D-ribosyl)anthranilate + Diphosphate <=> Anthranilate + 5-Phospho-alpha-D-ribose 1-diphosphate (R01073, EC 2.4.2.18). Catalysed by anthranilate phosphoribosyltransferase: PNA2_0305.
3) N-(5-Phospho-D-ribosyl)anthranilate <=> 1-(2-Carboxyphenylamino)-1-deoxy-D-ribulose 5-phosphate (R03509, EC 5.3.1.24). Catalysed by phosphoribosylanthranilate isomerase: PNA2_0308.
4) 1-(2-Carboxyphenylamino)-1-deoxy-D-ribulose 5-phosphate => Indoleglycerol phosphate. 1-(2-Carboxyphenylamino)-1-deoxy-D-ribulose 5-phosphate <=> Indoleglycerol phosphate + CO2 + H2O (R03508, EC 4.1.1.48). Catalysed by indole-3-glycerol phosphate synthase: PNA2_0304.
5) Indoleglycerol phosphate => L-Tryptophan. L-Serine + Indoleglycerol phosphate <=> L-Tryptophan + D-Glyceraldehyde 3-phosphate + H2O (R02722, EC 4.2.1.20). Catalysed by tryptophan synthase alpha chain: PNA2_0311; tryptophan synthase beta chain: PNA2_0309; tryptophan synthase beta chain: PNA2_0169.

Threonine biosynthesis, aspartate => homoserine => threonine (module M00018, complete in this genome):
1) L-Aspartate => 4-Phospho-L-aspartate. ATP + L-Aspartate <=> ADP + 4-Phospho-L-aspartate (R00480, EC 2.7.2.4). Catalysed by aspartate kinase: PNA2_1710, PNA2_1711.
2) 4-Phospho-L-aspartate => L-Aspartate 4-semialdehyde. L-Aspartate 4-semialdehyde + Orthophosphate + NADP+ <=> 4-Phospho-L-aspartate + NADPH + H+ (R02291, EC 1.2.1.11). Catalysed by aspartate-semialdehyde dehydrogenase: PNA2_1707.
3) L-Aspartate 4-semialdehyde => L-Homoserine. L-Homoserine + NAD+ <=> L-Aspartate 4-semialdehyde + NADH + H+ (R01773, EC 1.1.1.3). Catalysed by homoserine dehydrogenase: PNA2_1488. Alternatively: L-Homoserine + NADP+ <=> L-Aspartate 4-semialdehyde + NADPH + H+ (R01775, EC 1.1.1.3). Catalysed by homoserine dehydrogenase: PNA2_1488.
4) L-Homoserine => O-Phospho-L-homoserine. ATP + L-Homoserine <=> ADP + O-Phospho-L-homoserine (R01771, EC 2.7.1.39). Catalysed by homoserine kinase: PNA2_1709.
5) O-Phospho-L-homoserine => L-Threonine. O-Phospho-L-homoserine + H2O <=> L-Threonine + Orthophosphate (R01466, EC 4.2.3.1). Catalysed by threonine synthase: PNA2_0213, PNA2_1708, PNA2_1982.

Citrate cycle, first carbon oxidation, oxaloacetate => 2-oxoglutarate (module M00010, complete in this genome):
1) Oxaloacetate + Acetyl-CoA => Citrate. Citrate + CoA <=> Acetyl-CoA + H2O + Oxaloacetate (R00351, EC 2.3.3.1, 2.3.3.5). Catalysed by citrate synthase: PNA2_1609.
2) Citrate => Isocitrate. Citrate <=> cis-Aconitate + H2O (R01325, EC 4.2.1.3). Catalysed by aconitate hydratase: PNA2_1607. Then: Isocitrate <=> cis-Aconitate + H2O (R01900, EC 4.2.1.3). Catalysed by aconitate hydratase: PNA2_1607. Alternatively: Citrate <=> Isocitrate (R01324, EC 4.2.1.3). Catalysed by aconitate hydratase: PNA2_1607.
3) Isocitrate => 2-Oxoglutarate. Isocitrate + NADP+ <=> Oxalosuccinate + NADPH + H+ (R01899, EC 1.1.1.42). Catalysed by isocitrate dehydrogenase: PNA2_1608. Then: Oxalosuccinate <=> 2-Oxoglutarate + CO2 (R00268, EC 1.1.1.42). Catalysed by isocitrate dehydrogenase: PNA2_1608. Alternatively: Isocitrate + NADP+ <=> 2-Oxoglutarate + CO2 + NADPH + H+ (R00267, EC 1.1.1.42). Catalysed by isocitrate dehydrogenase: PNA2_1608. Alternatively: Isocitrate + NAD+ <=> 2-Oxoglutarate + CO2 + NADH + H+ (R00709, EC 1.1.1.286). Catalysed by isocitrate--homoisocitrate dehydrogenase: PNA2_0331.

Serine biosynthesis, glycerate-3P => serine (module M00020, complete in this genome):
1) 3-Phospho-D-glycerate <=> 3-Phosphonooxypyruvate. 3-Phospho-D-glycerate + NAD+ <=> 3-Phosphonooxypyruvate + NADH + H+ (R01513, EC 1.1.1.95). Catalysed by D-3-phosphoglycerate dehydrogenase / 2-oxoglutarate reductase: PNA2_1969.
2) 3-Phosphonooxypyruvate <=> O-Phospho-L-serine. O-Phospho-L-serine + 2-Oxoglutarate <=> 3-Phosphonooxypyruvate + L-Glutamate (R04173, EC 2.6.1.52). Catalysed by phosphoserine transaminase: PNA2_1885.
3) O-Phospho-L-serine => L-Serine. O-Phospho-L-serine + H2O <=> L-Serine + Orthophosphate (R00582, EC 3.1.3.3). Catalysed by phosphoserine phosphatase: PNA2_0472.

Pentose phosphate pathway, archaea, fructose-6P => ribose-5P (module M00580, complete in this genome):
1) D-Fructose 6-phosphate <=> D-arabino-Hex-3-ulose 6-phosphate. D-arabino-Hex-3-ulose 6-phosphate <=> D-Fructose 6-phosphate (R05339, EC 5.3.1.27). Catalysed by 3-hexulose-6-phosphate synthase / 6-phospho-3-hexuloisomerase: PNA2_0868.
2) D-arabino-Hex-3-ulose 6-phosphate <=> D-Ribulose 5-phosphate. D-Ribulose 5-phosphate + Formaldehyde <=> D-arabino-Hex-3-ulose 6-phosphate (R05338, EC 4.1.2.43). Catalysed by 3-hexulose-6-phosphate synthase / 6-phospho-3-hexuloisomerase: PNA2_0868.
3) D-Ribulose 5-phosphate <=> D-Ribose 5-phosphate. D-Ribose 5-phosphate <=> D-Ribulose 5-phosphate (R01056, EC 5.3.1.6). Catalysed by ribose 5-phosphate isomerase A: PNA2_1958.

Arginine biosynthesis, ornithine => arginine (module M00844, complete in this genome):
1) Carbamoyl phosphate + L-Ornithine => L-Citrulline. Carbamoyl phosphate + L-Ornithine <=> Orthophosphate + L-Citrulline (R01398, EC 2.1.3.3). Catalysed by ornithine carbamoyltransferase: PNA2_1370.
2) L-Citrulline + L-Aspartate => N-(L-Arginino)succinate. ATP + L-Citrulline + L-Aspartate <=> AMP + Diphosphate + N-(L-Arginino)succinate (R01954, EC 6.3.4.5). Catalysed by argininosuccinate synthase: PNA2_0494.
3) N-(L-Arginino)succinate => L-Arginine + Fumarate. N-(L-Arginino)succinate <=> Fumarate + L-Arginine (R01086, EC 4.3.2.1). Catalysed by argininosuccinate lyase: PNA2_0495.

Cysteine biosynthesis, homocysteine + serine => cysteine (module M00338, complete in this genome):
1) L-Serine + L-Homocysteine => L-Cystathionine. L-Serine + L-Homocysteine <=> L-Cystathionine + H2O (R01290, EC 4.2.1.22). Catalysed by cystathionine beta-synthase: PNA2_1580.
2) L-Cystathionine => L-Cysteine. L-Cystathionine + H2O <=> L-Cysteine + Ammonia + 2-Oxobutanoate (R01001, EC 4.4.1.1). Catalysed by cystathionine gamma-lyase: PNA2_1581.

Valine/isoleucine biosynthesis, pyruvate => valine / 2-oxobutanoate => isoleucine (module M00019, partly present):
1) Pyruvate => (S)-2-Acetolactate. (S)-2-Acetolactate + CO2 <=> 2 Pyruvate (R00226, EC 2.2.1.6). Catalysed by acetolactate synthase I/II/III large subunit: PNA2_1346.
2) (S)-2-Acetolactate <=> 3-Hydroxy-3-methyl-2-oxobutanoic acid (R05071, EC 1.1.1.86). Catalysed by ketol-acid reductoisomerase: PNA2_1345.
3) 3-Hydroxy-3-methyl-2-oxobutanoic acid => (R)-2,3-Dihydroxy-3-methylbutanoate. (R)-2,3-Dihydroxy-3-methylbutanoate + NADP+ <=> 3-Hydroxy-3-methyl-2-oxobutanoic acid + NADPH + H+ (R04440, EC 1.1.1.86). Catalysed by ketol-acid reductoisomerase: PNA2_1345.
* Alternative to steps 2-3: (S)-2-Acetolactate => (R)-2,3-Dihydroxy-3-methylbutanoate. (R)-2,3-Dihydroxy-3-methylbutanoate + NADP+ <=> (S)-2-Acetolactate + NADPH + H+ (R04439, EC 1.1.1.86). Catalysed by ketol-acid reductoisomerase: PNA2_1345.
4) (R)-2,3-Dihydroxy-3-methylbutanoate => 3-Methyl-2-oxobutanoic acid. (R)-2,3-Dihydroxy-3-methylbutanoate <=> 3-Methyl-2-oxobutanoic acid + H2O (R04441, EC 4.2.1.9). Catalysed by dihydroxy-acid dehydratase: PNA2_1339.
5) 3-Methyl-2-oxobutanoic acid <=> L-Valine. Reaction R01214. No gene is listed for this step.
6) New starting compound: 2-Oxobutanoate => (S)-2-Aceto-2-hydroxybutanoate. Pyruvate + 2-Oxobutanoate <=> (S)-2-Aceto-2-hydroxybutanoate + CO2 (R08648, EC 2.2.1.6). Catalysed by acetolactate synthase I/II/III large subunit: PNA2_1346.
7) (S)-2-Aceto-2-hydroxybutanoate <=> (R)-3-Hydroxy-3-methyl-2-oxopentanoate (R05069, EC 1.1.1.86). Catalysed by ketol-acid reductoisomerase: PNA2_1345.
8) (R)-3-Hydroxy-3-methyl-2-oxopentanoate => (R)-2,3-Dihydroxy-3-methylpentanoate. (R)-2,3-Dihydroxy-3-methylpentanoate + NADP+ <=> (R)-3-Hydroxy-3-methyl-2-oxopentanoate + NADPH + H+ (R05068, EC 1.1.1.86). Catalysed by ketol-acid reductoisomerase: PNA2_1345.
9) (R)-2,3-Dihydroxy-3-methylpentanoate => (S)-3-Methyl-2-oxopentanoic acid. (R)-2,3-Dihydroxy-3-methylpentanoate <=> (S)-3-Methyl-2-oxopentanoic acid + H2O (R05070, EC 4.2.1.9). Catalysed by dihydroxy-acid dehydratase: PNA2_1339.
10) (S)-3-Methyl-2-oxopentanoic acid <=> L-Isoleucine. Reaction R02199. No gene is listed for this step.

Methionine biosynthesis, aspartate => homoserine => methionine (module M00017, partly present):
1) L-Aspartate => 4-Phospho-L-aspartate. Reaction R00480 (PNA2_1710, PNA2_1711), as in step 1 of module M00018.
2) 4-Phospho-L-aspartate => L-Aspartate 4-semialdehyde. Reaction R02291 (PNA2_1707), as in step 2 of module M00018.
3) L-Aspartate 4-semialdehyde => L-Homoserine. Reaction R01773 (PNA2_1488), as in step 3 of module M00018. Alternatively: Reaction R01775 (PNA2_1488), as in step 3 of module M00018.
4) L-Homoserine => O-Succinyl-L-homoserine. Reaction R01777. No gene is listed for this step.
5) O-Succinyl-L-homoserine => L-Cystathionine. O-Succinyl-L-homoserine + L-Cysteine <=> L-Cystathionine + Succinate (R03260, EC 2.5.1.48). Catalysed by cystathionine gamma-synthase: PNA2_1493.
6) From the product of step 3: L-Homoserine => O-Phospho-L-homoserine. Reaction R01771 (PNA2_1709), as in step 4 of module M00018.
7) O-Phospho-L-homoserine => L-Cystathionine. Reaction R13363. No gene is listed for this step.
8) L-Cystathionine => L-Homocysteine. Reaction R01286. No gene is listed for this step.
9) L-Homocysteine => L-Methionine. 5-Methyltetrahydropteroyltri-L-glutamate + L-Homocysteine <=> Tetrahydropteroyltri-L-glutamate + L-Methionine (R04405, EC 2.1.1.14). Catalysed by 5-methyltetrahydropteroyltriglutamate--homocysteine methyltransferase: PNA2_1490, PNA2_1491.

Lysine biosynthesis, mediated by LysW, 2-aminoadipate => lysine (module M00031, partly present):
1) L-2-Aminoadipate => LysW-gamma-L-alpha-aminoadipate. Reaction R09775. No gene is listed for this step.
2) LysW-gamma-L-alpha-aminoadipate => LysW-gamma-L-alpha-aminoadipyl 6-phosphate. LysW-gamma-L-alpha-aminoadipate + ATP <=> LysW-gamma-L-alpha-aminoadipyl 6-phosphate + ADP (R09776, EC 2.7.2.17). Catalysed by [amino group carrier protein]-L-2-aminoadipate/L-glutamate 6-kinase: PNA2_0327.
3) LysW-gamma-L-alpha-aminoadipyl 6-phosphate => LysW-gamma-L-alpha-aminoadipate 6-semialdehyde. LysW-gamma-L-alpha-aminoadipyl 6-phosphate + NADPH + H+ <=> LysW-gamma-L-alpha-aminoadipate 6-semialdehyde + NADP+ + Orthophosphate (R09777, EC 1.2.1.103). Catalysed by [amino group carrier protein]-6-phospho-L-2-aminoadipate/5-phospho-L-glutamate reductase: PNA2_0328.
4) LysW-gamma-L-alpha-aminoadipate 6-semialdehyde => LysW-gamma-L-lysine. LysW-gamma-L-alpha-aminoadipate 6-semialdehyde + L-Glutamate <=> LysW-gamma-L-lysine + 2-Oxoglutarate (R09778, EC 2.6.1.118). Catalysed by [amino-group carrier protein]-gamma-(L-lysyl/L-ornithyl)-L-glutamate aminotransferase: PNA2_0326.
5) LysW-gamma-L-lysine => L-Lysine. LysW-gamma-L-lysine + H2O <=> L-Lysine + alpha-Aminoadipate carrier protein LysW (R09779, EC 3.5.1.130). Catalysed by [amino group carrier protein]-lysine/ornithine hydrolase: PNA2_0325.

Ornithine biosynthesis, mediated by LysW, glutamate => ornithine (module M00763, partly present):
1) L-Glutamate => LysW-L-glutamate. Reaction R10929. No gene is listed for this step.
2) LysW-L-glutamate => LysW-L-glutamyl 5-phosphate. LysW-L-glutamate + ATP <=> LysW-L-glutamyl 5-phosphate + ADP (R10930, EC 2.7.2.19). Catalysed by [amino group carrier protein]-L-2-aminoadipate/L-glutamate 6-kinase: PNA2_0327.
3) LysW-L-glutamyl 5-phosphate => LysW-L-glutamate 5-semialdehyde. LysW-L-glutamyl 5-phosphate + NADPH + H+ <=> LysW-L-glutamate 5-semialdehyde + NADP+ + Orthophosphate (R10931, EC 1.2.1.106). Catalysed by [amino group carrier protein]-6-phospho-L-2-aminoadipate/5-phospho-L-glutamate reductase: PNA2_0328.
4) LysW-L-glutamate 5-semialdehyde => LysW-L-ornithine. LysW-L-glutamate 5-semialdehyde + L-Glutamate <=> LysW-L-ornithine + 2-Oxoglutarate (R10932, EC 2.6.1.-). Catalysed by [amino-group carrier protein]-gamma-(L-lysyl/L-ornithyl)-L-glutamate aminotransferase: PNA2_0326.
5) LysW-L-ornithine => L-Ornithine. LysW-L-ornithine + H2O <=> L-Ornithine + alpha-Aminoadipate carrier protein LysW (R10933, EC 3.5.1.132). Catalysed by [amino group carrier protein]-lysine/ornithine hydrolase: PNA2_0325.

Pentose phosphate pathway, non-oxidative phase, fructose-6P => ribose-5P (module M00007, partly present):
1) D-Fructose 6-phosphate + D-Glyceraldehyde 3-phosphate <=> D-Erythrose 4-phosphate + D-Xylulose 5-phosphate (R01067, EC 2.2.1.1). Catalysed by transketolase: PNA2_0322, PNA2_0323.
2) D-Erythrose 4-phosphate + D-Fructose 6-phosphate <=> Sedoheptulose 7-phosphate + D-Glyceraldehyde 3-phosphate. Reaction R08575. No gene is listed for this step.
3) Sedoheptulose 7-phosphate + D-Glyceraldehyde 3-phosphate <=> D-Ribose 5-phosphate + D-Xylulose 5-phosphate (R01641, EC 2.2.1.1). Catalysed by transketolase: PNA2_0322, PNA2_0323.
4) D-Xylulose 5-phosphate <=> D-Ribulose 5-phosphate. Reaction R01529. No gene is listed for this step.
5) D-Ribulose 5-phosphate <=> D-Ribose 5-phosphate. Reaction R01056 (PNA2_1958), as in step 3 of module M00580.

Isoleucine biosynthesis, pyruvate => 2-oxobutanoate (module M00535, partly present):
1) Pyruvate => (R)-2-Methylmalate. Reaction R07399. No gene is listed for this step.
2) (R)-2-Methylmalate => 2-Methylmaleate. (R)-2-Methylmalate <=> 2-Methylmaleate + H2O (R03896, EC 4.2.1.35). Catalysed by 3-isopropylmalate/(R)-2-methylmalate dehydratase large subunit: PNA2_0333, PNA2_1343; 3-isopropylmalate/(R)-2-methylmalate dehydratase small subunit: PNA2_0332, PNA2_1342.
3) 2-Methylmaleate => D-erythro-3-Methylmalate. 2-Methylmaleate + H2O <=> D-erythro-3-Methylmalate (R03898, EC 4.2.1.35). Catalysed by 3-isopropylmalate/(R)-2-methylmalate dehydratase large subunit: PNA2_0333, PNA2_1343; 3-isopropylmalate/(R)-2-methylmalate dehydratase small subunit: PNA2_0332, PNA2_1342.
4) D-erythro-3-Methylmalate => 2-Oxobutanoate. 2-Oxobutanoate + CO2 + NADH + H+ <=> D-erythro-3-Methylmalate + NAD+ (R00994, EC 1.1.1.85). Catalysed by 3-isopropylmalate dehydrogenase: PNA2_1341.

Further reactions:
* N-Succinyl-LL-2,6-diaminoheptanedioate => LL-2,6-Diaminoheptanedioate. N-Succinyl-LL-2,6-diaminoheptanedioate + H2O <=> Succinate + LL-2,6-Diaminoheptanedioate (R02734, EC 3.5.1.18). Catalysed by succinyl-diaminopimelate desuccinylase: PNA2_0781.
* N-Acetyl-L-citrulline => L-Citrulline. N-Acetyl-L-citrulline + H2O <=> Acetate + L-Citrulline (R09107, EC 3.5.1.16). Catalysed by acetylornithine deacetylase: PNA2_1763.
* L-Methionine => S-Adenosyl-L-methionine. Orthophosphate + Diphosphate + S-Adenosyl-L-methionine <=> ATP + L-Methionine + H2O (R00177, EC 2.5.1.6). Catalysed by S-adenosylmethionine synthetase: PNA2_0422.
* N-Acetylornithine => L-Ornithine. N-Acetylornithine + H2O <=> Acetate + L-Ornithine (R00669, EC 3.5.1.16). Catalysed by acetylornithine deacetylase: PNA2_1763.
* Homoisocitrate => 2-Oxoadipate. Homoisocitrate + NAD+ <=> 2-Oxoadipate + CO2 + NADH + H+ (R01934, EC 1.1.1.286). Catalysed by isocitrate--homoisocitrate dehydrogenase: PNA2_0331.
* D-Fructose 1,6-bisphosphate <=> D-Glyceraldehyde 3-phosphate. D-Fructose 1,6-bisphosphate <=> Glycerone phosphate + D-Glyceraldehyde 3-phosphate (R01068, EC 4.1.2.13). Catalysed by fructose 1,6-bisphosphate aldolase/phosphatase: PNA2_1387; fructose-bisphosphate aldolase, class I: PNA2_0621.
* (S)-1-Pyrroline-5-carboxylate => L-Proline. L-Proline + NADP+ <=> (S)-1-Pyrroline-5-carboxylate + NADPH + H+ (R01251, EC 1.5.1.2). Catalysed by pyrroline-5-carboxylate reductase: PNA2_0303.
* Phenylpyruvate => L-Phenylalanine. L-Phenylalanine + 2-Oxoglutarate <=> Phenylpyruvate + L-Glutamate (R00694, EC 2.6.1.1, 2.6.1.9). Catalysed by aspartate aminotransferase: PNA2_1412; histidinol-phosphate aminotransferase: PNA2_0999.
* 3-(4-Hydroxyphenyl)pyruvate => L-Tyrosine. L-Tyrosine + 2-Oxoglutarate <=> 3-(4-Hydroxyphenyl)pyruvate + L-Glutamate (R00734, EC 2.6.1.1, 2.6.1.9). Catalysed by aspartate aminotransferase: PNA2_1412; histidinol-phosphate aminotransferase: PNA2_0999.
* D-Ribose 5-phosphate => 5-Phospho-alpha-D-ribose 1-diphosphate. ATP + D-Ribose 5-phosphate <=> AMP + 5-Phospho-alpha-D-ribose 1-diphosphate (R01049, EC 2.7.6.1). Catalysed by ribose-phosphate pyrophosphokinase: PNA2_0882.
* 3-(Imidazol-4-yl)-2-oxopropyl phosphate => L-Histidinol phosphate. L-Histidinol phosphate + 2-Oxoglutarate <=> 3-(Imidazol-4-yl)-2-oxopropyl phosphate + L-Glutamate (R03243, EC 2.6.1.9). Catalysed by histidinol-phosphate aminotransferase: PNA2_0999.
* Pyruvate => Oxaloacetate. ATP + Pyruvate + HCO3- <=> ADP + Orthophosphate + Oxaloacetate (R00344, EC 6.4.1.1). Catalysed by pyruvate carboxylase subunit B: PNA2_1461.
* 3-Methyl-2-oxobutanoic acid => alpha-Isopropylmalate. alpha-Isopropylmalate + CoA <=> Acetyl-CoA + 3-Methyl-2-oxobutanoic acid + H2O (R01213, EC 2.3.3.13). Catalysed by 2-isopropylmalate synthase: PNA2_1340.
* alpha-Isopropylmalate => (2R,3S)-3-Isopropylmalate. (2R,3S)-3-Isopropylmalate <=> alpha-Isopropylmalate (R10170, EC 4.2.1.33). Catalysed by 3-isopropylmalate/(R)-2-methylmalate dehydratase large subunit: PNA2_0333, PNA2_1343; 3-isopropylmalate/(R)-2-methylmalate dehydratase small subunit: PNA2_0332, PNA2_1342.
* (2R,3S)-3-Isopropylmalate => 4-Methyl-2-oxopentanoate. (2R,3S)-3-Isopropylmalate + NAD+ <=> 4-Methyl-2-oxopentanoate + CO2 + NADH + H+ (R10052, EC 1.1.1.85). Catalysed by 3-isopropylmalate dehydrogenase: PNA2_1341.
* L-Aspartate <=> Oxaloacetate. L-Aspartate + 2-Oxoglutarate <=> Oxaloacetate + L-Glutamate (R00355, EC 2.6.1.1). Catalysed by aspartate aminotransferase: PNA2_1412.
* L-Aspartate => L-Asparagine. ATP + L-Aspartate + L-Glutamine + H2O <=> AMP + Diphosphate + L-Asparagine + L-Glutamate (R00578, EC 6.3.5.4). Catalysed by asparagine synthase (glutamine-hydrolysing): PNA2_1805.
* L-Glutamate => L-Glutamine. ATP + L-Glutamate + Ammonia <=> ADP + Orthophosphate + L-Glutamine (R00253, EC 6.3.1.2). Catalysed by glutamine synthetase: PNA2_0970.
* L-Glutamine => L-Glutamate. 2 L-Glutamate + NADP+ <=> L-Glutamine + 2-Oxoglutarate + NADPH + H+ (R00114, EC 1.4.1.13). Catalysed by glutamate synthase (NADPH) small chain: PNA2_0462.
* Glycine <=> L-Serine. 5,10-Methylenetetrahydrofolate + Glycine + H2O <=> Tetrahydrofolate + L-Serine (R00945, EC 2.1.2.1). Catalysed by glycine hydroxymethyltransferase: PNA2_0242.
* 2-Oxoglutarate <=> L-Glutamate. L-Alanine + 2-Oxoglutarate <=> Pyruvate + L-Glutamate (R00258, EC 2.6.1.2). Catalysed by alanine-synthesizing transaminase: PNA2_1901.
* D-Fructose 6-phosphate <=> D-Fructose 1,6-bisphosphate. ADP + D-Fructose 6-phosphate <=> AMP + D-Fructose 1,6-bisphosphate (R05805, EC 2.7.1.146). Catalysed by ADP-dependent phosphofructokinase/glucokinase: PNA2_0229, PNA2_1204.
* (S)-1-Pyrroline-5-carboxylate => L-Proline. L-Proline + NAD+ <=> (S)-1-Pyrroline-5-carboxylate + NADH + H+ (R01248, EC 1.5.1.2). Catalysed by pyrroline-5-carboxylate reductase: PNA2_0303.

Modules complete in this genome:
* Serine biosynthesis, glycerate-3P => serine (M00020)
* Shikimate pathway, phosphoenolpyruvate + erythrose-4P => chorismate (M00022)
* Tryptophan biosynthesis, chorismate => tryptophan (M00023)
* Cysteine biosynthesis, homocysteine + serine => cysteine (M00338)
* Citrate cycle, first carbon oxidation, oxaloacetate => 2-oxoglutarate (M00010)
* Glycolysis, core module involving three-carbon compounds (M00002)
* PRPP biosynthesis, ribose-5P => PRPP (M00005)
* Threonine biosynthesis, aspartate => homoserine => threonine (M00018)
* Pentose phosphate pathway, archaea, fructose-6P => ribose-5P (M00580)
* Leucine biosynthesis, 2-oxoisovalerate => 2-oxoisocaproate (M00432)
* Arginine biosynthesis, ornithine => arginine (M00844)
